One subsystem of Lactobacillus fabifermentans DSM 21115 (Tjmoutinho/Lactobacillus), a genome-scale metabolic model of Lactiplantibacillus fabifermentans DSM 21115: 46 reactions and 38 genes.
The model file names no subsystems; reactions are grouped by the subsystem or pathway that their identifiers have in BiGG, VMH, KEGG or MetaCyc, so a group may be only a fragment of its pathway.

1. ATP phosphohydrolase (protein-secreting), EC 3.6.1.15, 3.6.1.3, 3.6.1.5
   H2O + ATP → ADP + Phosphate + H+  (cytosol)
   Genes: 1578_._21_._peg_._1323 or 1578_._21_._peg_._436

2. ATP:adenylylsulfate 3'-phosphotransferase, EC 2.7.1.25
   ATP + APS ⇌ ADP + 3-phosphoadenylylsulfate + H+  (cytosol)
   Genes: 1578_._21_._peg_._677

3. guanosine-3',5'-bis(diphosphate) 3'-diphosphohydrolase, EC 3.1.7.2
   H2O + Guanosine 3',5'-bis(diphosphate) → PPi + GDP  (cytosol)
   Genes: 1578_._21_._peg_._1357

4. ATP:AMP phosphotransferase, EC 2.7.4.3
   ATP + AMP + H+ ⇌ 2 ADP  (cytosol)
   Genes: 1578_._21_._peg_._968

5. 2'-Deoxyguanosine 5'-triphosphate:oxydized-thioredoxin 2'-oxidoreductase, EC 1.17.4.2
   GTP + trdrd → H2O + dGTP + trdox  (cytosol)
   Genes: 1578_._21_._peg_._1414

6. ATP:dGDP phosphotransferase, EC 2.7.4.6
   ATP + dGDP ⇌ ADP + dGTP  (cytosol)
   Genes: 1578_._21_._peg_._276

7. ATP:deoxyguanosine 5'-phosphotransferase, EC 2.7.1.113
   ATP + Deoxyguanosine ⇌ ADP + H+ + dGMP  (cytosol)
   Genes: ((1578_._21_._peg_._2834 or 1578_._21_._peg_._929) and (1578_._21_._peg_._2834 or 1578_._21_._peg_._929)) or (1578_._21_._peg_._2834 or 1578_._21_._peg_._929)

8. ATP:(d)GMP phosphotransferase, EC 2.7.4.12, 2.7.4.8
   ATP + H+ + dGMP ⇌ ADP + dGDP  (cytosol)
   Genes: 1578_._21_._peg_._2107 or 1578_._21_._peg_._2107

9. Adenosine ribohydrolase, EC 3.2.2.1, 3.2.2.7, 3.2.2.8
   H2O + Adenosine ⇌ D-Ribose + Adenine  (cytosol)
   Genes: 1578_._21_._peg_._1258

10. Xanthosine ribohydrolase, EC 3.2.2.1, 3.2.2.8
   H2O + Xanthosine ⇌ D-Ribose + XAN  (cytosol)
   Genes: 1578_._21_._peg_._1258

11. Inosine ribohydrolase, EC 3.2.2.1, 3.2.2.2, 3.2.2.8
   H2O + Inosine ⇌ D-Ribose + HYXN  (cytosol)
   Genes: 1578_._21_._peg_._1258

12. Guanosine ribohydrolase, EC 3.2.2.1, 3.2.2.8
   H2O + Guanosine ⇌ D-Ribose + Guanine  (cytosol)
   Genes: 1578_._21_._peg_._1258

13. GMP:diphosphate 5-phospho-alpha-D-ribosyltransferase, EC 2.4.2.22, 2.4.2.7, 2.4.2.8
   PRPP + Guanine → PPi + H+ + GMP  (cytosol)
   Genes: 1578_._21_._peg_._2284

14. inosine-5'-phosphate:NADP+ oxidoreductase (aminating), EC 1.6.6.8, 1.7.1.7
   NADPH + 2 H+ + GMP → NADP + NH3 + IMP  (cytosol)
   Genes: 1578_._21_._peg_._1035

15. IMP:L-aspartate ligase (GDP-forming), EC 6.3.4.4
   GTP + L-Aspartate + IMP → Phosphate + GDP + 2 H+ + Adenylosuccinate  (cytosol)
   Genes: 1578_._21_._peg_._1034

16. N6-(1,2-dicarboxyethyl)AMP AMP-lyase (fumarate-forming), EC 4.3.2.2
   Adenylosuccinate ⇌ AMP + Fumarate  (cytosol)
   Genes: 1578_._21_._peg_._1033 or 1578_._21_._peg_._1033

17. 1-(5'-Phosphoribosyl)-5-amino-4-(N-succinocarboxamide)-imidazole AMP-lyase, EC 4.3.2.2
   SAICAR ⇌ H+ + Fumarate + AICAR  (cytosol)
   Genes: 1578_._21_._peg_._1033 or 1578_._21_._peg_._1033

18. 10-Formyltetrahydrofolate:5'-phosphoribosyl-5-amino-4-imidazolecarboxamide formyltransferase, EC 2.1.2.3
   10-Formyltetrahydrofolate + AICAR ⇌ Tetrahydrofolate + FAICAR  (cytosol)
   Genes: 1578_._21_._peg_._28 and 1578_._21_._peg_._28

19. 10-Formyltetrahydrofolate:5'-phosphoribosylglycinamide formyltransferase, EC 2.1.2.2
   10-Formyltetrahydrofolate + GAR ⇌ H+ + Tetrahydrofolate + N-Formyl-GAR  (cytosol)
   Genes: 1578_._21_._peg_._29 or 1578_._21_._peg_._29

20. 5'-Phosphoribosylformylglycinamide:L-glutamine amido-ligase (ADP-forming), EC 6.3.5.3
   H2O + ATP + L-Glutamine + N-Formyl-GAR → ADP + Phosphate + L-Glutamate + H+ + 5'-Phosphoribosylformylglycinamidine  (cytosol)
   Genes: 1578_._21_._peg_._32 and 1578_._21_._peg_._33 and 1578_._21_._peg_._34

21. 2-(Formamido)-N1-(5-phosphoribosyl)acetamidine cyclo-ligase (ADP-forming), EC 6.3.3.1
   ATP + 5'-Phosphoribosylformylglycinamidine ⇌ ADP + Phosphate + H+ + AIR  (cytosol)
   Genes: 1578_._21_._peg_._30 or 1578_._21_._peg_._30

22. IMP 1,2-hydrolase (decyclizing), EC 2.1.2.3, 3.5.4.10
   H2O + IMP ⇌ FAICAR  (cytosol)
   Genes: 1578_._21_._peg_._28 and 1578_._21_._peg_._28

23. IMP:NAD+ oxidoreductase, EC 1.1.1.205
   H2O + NAD + IMP ⇌ NADH + H+ + XMP  (cytosol)
   Genes: 1578_._21_._peg_._367

24. ATP:GMP phosphotransferase, EC 2.7.4.8
   ATP + H+ + GMP ⇌ ADP + GDP  (cytosol)
   Genes: 1578_._21_._peg_._2107 or 1578_._21_._peg_._2107

25. IMP:diphosphate phospho-D-ribosyltransferase, EC 2.4.2.8
   PRPP + HYXN → PPi + H+ + IMP  (cytosol)
   Genes: 1578_._21_._peg_._2284

26. XMP:pyrophosphate phosphoribosyltransferase, EC 2.4.2.22, 2.4.2.8
   PRPP + XAN → PPi + H+ + XMP  (cytosol)
   Genes: 1578_._21_._peg_._2284 or 1578_._21_._peg_._582

27. Adenine aminohydrolase, EC 3.5.4.2
   H2O + H+ + Adenine → NH3 + HYXN  (cytosol)
   Genes: 1578_._21_._peg_._2466

28. AMP:diphosphate phospho-D-ribosyltransferase, EC 2.4.2.7, 2.4.2.8
   PRPP + Adenine → PPi + AMP + H+  (cytosol)
   Genes: 1578_._21_._peg_._1097 or 1578_._21_._peg_._911

29. 5-phosphoribosylamine:diphosphate phospho-alpha-D-ribosyltransferase (glutamate-amidating), EC 2.4.2.14
   H2O + L-Glutamine + PRPP → PPi + L-Glutamate + H+ + 5-Phosphoribosylamine  (cytosol)
   Genes: 1578_._21_._peg_._31

30. 5-Phospho-D-ribosylamine:glycine ligase (ADP-forming), EC 6.3.4.13
   ATP + Glycine + 5-Phosphoribosylamine → ADP + Phosphate + H+ + GAR  (cytosol)
   Genes: 1578_._21_._peg_._27

31. ATP:GDP phosphotransferase, EC 2.7.4.6
   ATP + GDP ⇌ ADP + GTP  (cytosol)
   Genes: 1578_._21_._peg_._276

32. 1-(5-Phosphoribosyl)-5-amino-4-carboxyimidazole:L-aspartate ligase (ADP-forming), EC 6.3.2.6
   ATP + L-Aspartate + 5'-Phosphoribosyl-4-carboxy-5-aminoimidazole → ADP + Phosphate + H+ + SAICAR  (cytosol)
   Genes: 1578_._21_._peg_._35 or 1578_._21_._peg_._30

33. ATP:IDP phosphotransferase, EC 2.7.4.6
   ATP + IDP ⇌ ADP + ITP  (cytosol)
   Genes: 1578_._21_._peg_._276

34. ADPribose ribophosphohydrolase, EC 3.6.1.-, 3.6.1.13, 3.6.1.21
   H2O + ADPribose → AMP + 2 H+ + ribose-5-phosphate  (cytosol)
   Genes: 1578_._21_._peg_._1493

35. ATP:deoxyadenosine 5'-phosphotransferase, EC 2.7.1.76
   ATP + Deoxyadenosine ⇌ ADP + H+ + dAMP  (cytosol)
   Genes: (1578_._21_._peg_._2834 or 1578_._21_._peg_._929) and (1578_._21_._peg_._2834 or 1578_._21_._peg_._929)

36. ATP:dAMP phosphotransferase, EC 2.7.4.11, 2.7.4.3
   ATP + H+ + dAMP ⇌ ADP + dADP  (cytosol)
   Genes: 1578_._21_._peg_._968

37. ATP:dADP phosphotransferase, EC 2.7.4.6
   ATP + dADP ⇌ ADP + dATP  (cytosol)
   Genes: 1578_._21_._peg_._276

38. 2'-Deoxyadenosine 5'-diphosphate:oxidized-thioredoxin 2'-oxidoreductase, EC 1.17.4.1
   ADP + trdrd → H2O + dADP + trdox  (cytosol)
   Genes: 1578_._21_._peg_._1059 and 1578_._21_._peg_._1060 and 1578_._21_._peg_._925

39. ATP:GTP 3'-diphosphotransferase, EC 2.7.6.5
   ATP + GTP ⇌ AMP + 2 H+ + Guanosine 5'-triphosphate,3'-diphosphate  (cytosol)
   Genes: 1578_._21_._peg_._1357 or (1578_._21_._peg_._2001 or 1578_._21_._peg_._2216)

40. 2',3'-Cyclic AMP 3'-nucleotidohydrolase, EC 3.1.4.16
   H2O + 2',3'-Cyclic AMP → H+ + 3'-AMP  (cytosol)
   Genes: 1578_._21_._peg_._2243

41. 2',3'-Cyclic GMP 3'-nucleotidohydrolase, EC 3.1.4.16
   H2O + 2',3'-Cyclic GMP → H+ + Gp  (cytosol)
   Genes: 1578_._21_._peg_._2243

42. ATP:adenosine 5'-phosphotransferase, EC 2.7.1.20, 2.7.1.74
   ATP + Adenosine ⇌ ADP + AMP + H+  (cytosol)
   Genes: 1578_._21_._peg_._246

43. 2'-Deoxyguanosine 5'-diphosphate:oxidized-thioredoxin 2'-oxidoreductase, EC 1.17.4.1
   GDP + trdrd → H2O + dGDP + trdox  (cytosol)
   Genes: 1578_._21_._peg_._1059 and 1578_._21_._peg_._1060 and 1578_._21_._peg_._925

44. 5-Hydroxyisourate amidohydrolase, EC 3.5.2.17
   H2O + 5-Hydroxyisourate → H+ + 5-Hydroxy-2-oxo-4-ureido-2,5-dihydro-1H-imidazole-5-carboxylate  (cytosol)
   Genes: 1578_._21_._peg_._19

45. rxn04457
   5-Hydroxy-2-oxo-4-ureido-2,5-dihydro-1H-imidazole-5-carboxylate → CO2 + (R)-Allantoin  (cytosol)

46. 2'-Deoxyadenosine 5'-triphosphate:oxydized-thioredoxin 2'-oxidoreductase, EC 1.17.4.2
   ATP + trdrd → H2O + dATP + trdox  (cytosol)
   Genes: 1578_._21_._peg_._1414

Subsystem: Purine metabolism